Phenylethylamine Metabolism (SMP0470987)

Organism: Prevotella timonensis 4401737 = DSM 22865 = JCM 15640
Category: Metabolite Pathway / Metabolic
Propagated by homology from SMP0002041

Description:
The process of phenylethylamine metabolism starts with 2-phenylethylamine interacting with an oxygen molecule and a water molecule in the periplasmic space through a phenylethylamine oxidase. This reaction results in the release of a hydrogen peroxide, ammonium and phenylacetaldehyde. Phenylacetaldehyde is introduced into the cytosol and degraded into phenylacetate by reaction with a phenylacetaldehyde dehydrogenase. This reaction involves phenylacetaldehyde interacting with NAD, and a water molecule and then resulting in the release of NADH, and 2 hydrogen ion. Phenylacetate is then degraded. The first step involves phenylacetate interacting with an coenzyme A and an ATP driven phenylacetate-CoA ligase resulting in the release of a AMP, a diphosphate and a phenylacetyl-CoA. This resulting compound the interacts with a hydrogen ion, NADPH, and oxygen molecule through a ring 1,2-phenylacetyl-CoA epoxidase protein complex resulting in the release of a water molecule, an NADP and a 2-(1,2-epoxy-1,2-dihydrophenyl)acetyl-CoA. This compound is then metabolized by a ring 1,2 epoxyphenylacetyl-CoA isomerase resulting in a 2-oxepin-2(3H)-ylideneacetyl-CoA. This compound is then hydrolated through a oxepin-CoA hydrolase resulting in a 3-oxo-5,6-didehydrosuberyl-CoA semialdehyde. This commpound then interacts with a water molecule and NADP driven 3-oxo-5,6-dehydrosuberyl-CoA semialadehyde dehydrogenase resulting in 2 hydrogen ions, a NADPH and a 3-oxo-5,6-didehydrosuberyl-CoA. The resulting compound interacts with a coenzyme A and a 3-oxo-5,6 dehydrosuberyl-CoA thiolase resulting in an acetyl-CoA and a 2,3-didehydroadipyl-CoA. This resulting compound is the hydrated by a 2,3-dehydroadipyl-CoA hydratas resulting in a 3-hydroxyadipyl-CoA whuch is dehydrogenated through an NAD driven 3-hydroxyadipyl-CoA dehydrogenase resulting in a NADH, a hydrogen ion and a 3-oxoadipyl-CoA. The latter compound then interacts with conezyme A through a beta-ketoadipyl-CoA thiolase resulting in an acetyl-CoA and a succinyl-CoA. The succinyl-CoA is then integrated into the TCA cycle.